One subsystem of AGORA2 Helicobacter pylori CPY6311, a genome-scale metabolic model of Helicobacter pylori CPY6311, version 2.01: 14 reactions and 14 genes.
Reactions are grouped by the subsystem they have in other AGORA2 strains.

1. O3-acetyl-L-serine:pyrazole 1-(2-amino-2-carboxyethyl)transferase
   O-Acetyl-L-serine + Pyrazole <=> Acetate + beta-Pyrazol-1-ylalanine + H+  (cytoplasm)
   Genes: WP_000858143.1

2. aspartate kinase, irreversible
   L-aspartate + ATP => 4-Phospho-L-aspartate + ADP  (cytoplasm)
   Genes: 992022.3.1230.peg

3. aspartate-semialdehyde dehydrogenase, EC 1.2.1.11
   L-Aspartate 4-semialdehyde + NADP+ + phosphate <=> 4-Phospho-L-aspartate + H+ + NADPH  (cytoplasm)
   Genes: 992022.3.1192_2.peg
   MetaNetX MNXR832

4. choline dehydrogenase, EC 1.1.1.-, 1.1.1.1
   Choline + NAD+ => betaine aldehyde + H+ + NADH  (cytoplasm)
   Genes: DV50_RS07145
   Rhea 33054; KEGG R08557; MetaNetX MNXR96697

5. homoserine dehydrogenase (NADH), EC 1.1.1.3
   L-homoserine + NAD+ <=> L-Aspartate 4-semialdehyde + H+ + NADH  (cytoplasm)
   Genes: 992022.3.852.peg
   MetaNetX MNXR3044

6. homoserine dehydrogenase (NADPH), EC 1.1.1.3
   L-homoserine + NADP+ <=> L-Aspartate 4-semialdehyde + H+ + NADPH  (cytoplasm)
   Genes: 992022.3.852.peg
   MetaNetX MNXR3045

7. homoserine kinase, EC 2.7.1.39
   ATP + L-homoserine => ADP + H+ + O-phosphonato-L-homoserine(2-)  (cytoplasm)
   Genes: 992022.3.438_6.peg
   Rhea 13988; KEGG R01771; MetaNetX MNXR100737

8. Threonine Synthase, EC 4.2.3.1
   H2O + O-phosphonato-L-homoserine(2-) => phosphate + L-threonine  (cytoplasm)
   Genes: 992022.3.101.peg
   KEGG R01466; MetaNetX MNXR104846

9. O-carbamoyl-L-serine ammonia-lyase (decarboxylating; pyruvate-forming)
   H2O + H+ + O-Carbamoyl-L-serine <=> CO2 + 2 Ammonium + Pyruvate  (cytoplasm)
   Genes: WP_000146031.1

10. 3-Phospho-D-glycerateNAD+ 2-oxidoreductase, EC 1.1.1.95
   3-Phospho-D-glycerate + NAD+ <=> 3-phosphonatooxypyruvate(3-) + H+ + NADH  (cytoplasm)
   Genes: 992022.3.103.peg or 992022.3.1062.peg
   MetaNetX MNXR4184

11. Phosphoserine Transaminase, EC 2.6.1.52
   3-phosphonatooxypyruvate(3-) + L-glutamate => 2-Oxoglutarate + O-Phospho-L-serine  (cytoplasm)
   Genes: 992022.3.765_2.peg
   Rhea 14332; KEGG R04173; MetaNetX MNXR103225

12. Phosphoserine Phosphatase (L-Serine), EC 3.1.3.3
   H2O + O-Phospho-L-serine => phosphate + L-serine  (cytoplasm)
   Genes: 992022.3.679_4.peg
   Rhea 21211; KEGG R00582; MetaNetX MNXR103260

13. L-Serine hydro-lyase (adding homocysteine)
   Hydrogen sulfide + L-serine => L-cysteine + H2O  (cytoplasm)
   Genes: DV50_RS02865
   MetaNetX MNXR35532

14. Glycine Hydroxymethyltransferase, Reversible, EC 2.1.2.1
   L-serine + 5,6,7,8-Tetrahydrofolate <=> Glycine + H2O + 5,10-Methylenetetrahydrofolate  (cytoplasm)
   Genes: 992022.3.214.peg
   Rhea 15484; KEGG R00945; MetaNetX MNXR100142

Subsystem: Glycine, serine, alanine, and threonine metabolism